One subsystem of Thermotoga_maritima_MSB8_SEED_model (yw595/SEED), a genome-scale metabolic model of Thermotoga maritima MSB8: 3 reactions and 99 genes.

1. Protein biosynthesis
   -> Protein biosynthesis  (cytosol)
   Genes: (peg.1689 and peg.1436 and peg.1437 and peg.1439 and peg.1441 and peg.1261 and peg.1262 and peg.1488 and peg.1489 and peg.712 and peg.814 and peg.815 and peg.1575 and peg.1576 and peg.1668 and peg.733 and peg.486 and peg.755 and peg.167 and peg.472 and peg.573 and peg.1424 and peg.522 and peg.1447 and peg.253 and peg.149 and peg.1364 and peg.508 and peg.597 and peg.599 and peg.1346 and peg.1075 and peg.215 and peg.216 and peg.1455 and peg.1457 and peg.1458 and peg.1459 and peg.1460 and peg.1381 and peg.1080 and peg.449 and peg.450 and peg.451 and peg.1336 and peg.1798 and peg.250 and peg.1329 and peg.1641 and peg.856 and peg.1555 and peg.1083 and peg.1550 and peg.445 and peg.1465 and peg.1466 and peg.1467 and peg.1468 and peg.1469 and peg.1470 and peg.1471 and peg.1472 and peg.1473 and peg.1474 and peg.1475 and peg.1476 and peg.1477 and peg.1478 and peg.1479 and peg.1480 and peg.1481 and peg.1482 and peg.1483 and peg.1484 and peg.1485) or (peg.1689 and peg.1436 and peg.1437 and peg.1439 and peg.1441 and peg.1261 and peg.1262 and peg.1488 and peg.1489 and peg.712 and peg.814 and peg.815 and peg.1575 and peg.1576 and peg.1668 and peg.733 and peg.486 and peg.755 and peg.167 and peg.472 and peg.573 and peg.1424 and peg.522 and peg.1447 and peg.253 and peg.149 and peg.1364 and peg.508 and peg.597 and peg.599 and peg.1346 and peg.1075 and peg.215 and peg.216 and peg.1455 and peg.1457 and peg.1458 and peg.1459 and peg.1460 and peg.1381 and peg.1080 and peg.449 and peg.450 and peg.451 and peg.1855 and peg.1798 and peg.250 and peg.1329 and peg.1641 and peg.856 and peg.1555 and peg.1083 and peg.1550 and peg.445 and peg.1465 and peg.1466 and peg.1467 and peg.1468 and peg.1469 and peg.1470 and peg.1471 and peg.1472 and peg.1473 and peg.1474 and peg.1475 and peg.1476 and peg.1477 and peg.1478 and peg.1479 and peg.1480 and peg.1481 and peg.1482 and peg.1483 and peg.1484 and peg.1485)

2. DNA replication
   -> DNA replication  (cytosol)
   Genes: peg.826 and peg.918 and peg.259 and peg.177 and peg.255 and peg.263 and peg.679 and peg.100 and peg.1074 and peg.1435 and peg.598 and peg.570

3. RNA transcription
   -> RNA transcription  (cytosol)
   Genes: peg.1434 and peg.452 and peg.453 and peg.514 and peg.1553 and peg.462 and peg.1092 and peg.1758 and peg.708 and peg.1446 and peg.1456

Subsystem: Macromolecule biosynthesis